Folate biosynthesis - Paracoccus sp. AK26
KEGG pathway paak00790
Organism: Paracoccus sp. AK26 (Prokaryotes > Bacteria > Alphaproteobacteria > Paracoccus)
Derived from the reference map by orthology, which does not show that the pathway is active here.
Class: Metabolism > Metabolism of cofactors and vitamins

Molybdenum cofactor biosynthesis, GTP => molybdenum cofactor (module M00880, complete in this genome):
1) GTP => (8S)-3',8-Cyclo-7,8-dihydroguanosine 5'-triphosphate. GTP + S-Adenosyl-L-methionine + Reduced acceptor <=> (8S)-3',8-Cyclo-7,8-dihydroguanosine 5'-triphosphate + 5'-Deoxyadenosine + L-Methionine + Acceptor (R09394, EC 4.1.99.22). Catalysed by GTP 3',8-cyclase: moaA (FIU66_07895).
2) (8S)-3',8-Cyclo-7,8-dihydroguanosine 5'-triphosphate => Precursor Z. (8S)-3',8-Cyclo-7,8-dihydroguanosine 5'-triphosphate + H2O <=> Precursor Z + Diphosphate (R11372, EC 4.6.1.17). Catalysed by cyclic pyranopterin monophosphate synthase: moaC (FIU66_06200).
3) Precursor Z => Molybdopterin. Precursor Z + 2 Thiocarboxy-[sulfur-carrier protein] <=> Molybdopterin + 2 Sulfur-carrier protein (R09395, EC 2.8.1.12). Catalysed by molybdopterin synthase catalytic subunit: FIU66_11525.
4) Molybdopterin => Adenylated molybdopterin. ATP + Molybdopterin <=> Diphosphate + Adenylated molybdopterin (R09726, EC 2.7.7.75). Catalysed by molybdopterin adenylyltransferase: FIU66_02730.
5) Adenylated molybdopterin => Molybdoenzyme molybdenum cofactor. Adenylated molybdopterin + Molybdate <=> Molybdoenzyme molybdenum cofactor + AMP + H2O (R09735, EC 2.10.1.1). Catalysed by molybdopterin molybdotransferase: FIU66_06195.

Tetrahydrofolate biosynthesis, GTP => THF (module M00126, partly present):
1) GTP => Formamidopyrimidine nucleoside triphosphate. GTP + H2O <=> Formamidopyrimidine nucleoside triphosphate (R00428, EC 3.5.4.16). Catalysed by GTP cyclohydrolase IB: FIU66_02890.
2) Formamidopyrimidine nucleoside triphosphate => 2,5-Diaminopyrimidine nucleoside triphosphate. Formamidopyrimidine nucleoside triphosphate + H2O <=> 2,5-Diaminopyrimidine nucleoside triphosphate + Formate (R05046, EC 3.5.4.16). Catalysed by GTP cyclohydrolase IB: FIU66_02890.
3) 2,5-Diaminopyrimidine nucleoside triphosphate <=> 2,5-Diamino-6-(5'-triphosphoryl-3',4'-trihydroxy-2'-oxopentyl)-amino-4-oxopyrimidine (R05048, EC 3.5.4.16). Catalysed by GTP cyclohydrolase IB: FIU66_02890.
4) 2,5-Diamino-6-(5'-triphosphoryl-3',4'-trihydroxy-2'-oxopentyl)-amino-4-oxopyrimidine => 7,8-Dihydroneopterin 3'-triphosphate. 7,8-Dihydroneopterin 3'-triphosphate + H2O <=> 2,5-Diamino-6-(5'-triphosphoryl-3',4'-trihydroxy-2'-oxopentyl)-amino-4-oxopyrimidine (R04639, EC 3.5.4.16). Catalysed by GTP cyclohydrolase IB: FIU66_02890.
5) 7,8-Dihydroneopterin 3'-triphosphate => Dihydroneopterin phosphate. Reaction R04638. No gene is listed for this step.
6) Dihydroneopterin phosphate => 7,8-Dihydroneopterin. Reaction R04621. No gene is listed for this step.
7) 7,8-Dihydroneopterin => 6-(Hydroxymethyl)-7,8-dihydropterin. 7,8-Dihydroneopterin <=> Glycolaldehyde + 6-(Hydroxymethyl)-7,8-dihydropterin (R03504, EC 4.1.2.25). Catalysed by 7,8-dihydroneopterin aldolase/epimerase/oxygenase: FIU66_10135.
8) 6-(Hydroxymethyl)-7,8-dihydropterin => 6-Hydroxymethyl-7,8-dihydropterin diphosphate. ATP + 6-(Hydroxymethyl)-7,8-dihydropterin <=> AMP + 6-Hydroxymethyl-7,8-dihydropterin diphosphate (R03503, EC 2.7.6.3). Catalysed by 2-amino-4-hydroxy-6-hydroxymethyldihydropteridine diphosphokinase: folK (FIU66_11865).
9) From the product of step 7: 6-(Hydroxymethyl)-7,8-dihydropterin => Dihydropteroate. 6-(Hydroxymethyl)-7,8-dihydropterin + 4-Aminobenzoate <=> Dihydropteroate + H2O (R03066, EC 2.5.1.15). Catalysed by dihydropteroate synthase: folP (FIU66_10140).
10) From the product of step 8: 6-Hydroxymethyl-7,8-dihydropterin diphosphate => Dihydropteroate. 6-Hydroxymethyl-7,8-dihydropterin diphosphate + 4-Aminobenzoate <=> Diphosphate + Dihydropteroate (R03067, EC 2.5.1.15). Catalysed by dihydropteroate synthase: folP.
11) Dihydropteroate => Dihydrofolate. ATP + Dihydropteroate + L-Glutamate <=> ADP + Orthophosphate + Dihydrofolate (R02237, EC 6.3.2.12, 6.3.2.17). Catalysed by dihydrofolate synthase / folylpolyglutamate synthase: FIU66_01940.
12) Dihydrofolate <=> Tetrahydrofolate. Tetrahydrofolate + NAD+ <=> Dihydrofolate + NADH + H+ (R00936, EC 1.5.1.3). Catalysed by dihydrofolate reductase: FIU66_06105. Alternatively: Tetrahydrofolate + NADP+ <=> Dihydrofolate + NADPH + H+ (R00939, EC 1.5.1.3). Catalysed by dihydrofolate reductase: FIU66_06105.

Further reactions:
GTP => 2,5-Diamino-6-(5-phospho-D-ribosylamino)pyrimidin-4(3H)-one. GTP + 4 H2O <=> Formate + 2,5-Diamino-6-(5-phospho-D-ribosylamino)pyrimidin-4(3H)-one + 2 Orthophosphate (R00425, EC 3.5.4.25). Catalysed by GTP cyclohydrolase II: ribA (FIU66_12560); 3,4-dihydroxy 2-butanone 4-phosphate synthase / GTP cyclohydrolase II: ribB (FIU66_03990).
7-Cyano-7-carbaguanine => 7-Aminomethyl-7-carbaguanine. 7-Aminomethyl-7-carbaguanine + 2 NADP+ <=> 7-Cyano-7-carbaguanine + 2 NADPH + 2 H+ (R07605, EC 1.7.1.13). Catalysed by 7-cyano-7-deazaguanine reductase: queF (FIU66_11815).
7,8-Dihydroneopterin => 7,8-Dihydroxanthopterin. 7,8-Dihydroneopterin + Oxygen <=> 7,8-Dihydroxanthopterin + Formate + Glycolaldehyde (R11037, EC 1.13.11.81). Catalysed by 7,8-dihydroneopterin aldolase/epimerase/oxygenase: FIU66_10135.
7,8-Dihydroneopterin <=> 7,8-Dihydromonapterin (R11073, EC 5.1.99.8). Catalysed by 7,8-dihydroneopterin aldolase/epimerase/oxygenase: FIU66_10135.
Dihydrofolate <=> Folate. Dihydrofolate + NAD+ <=> Folate + NADH + H+ (R02235, EC 1.5.1.3). Catalysed by dihydrofolate reductase: FIU66_06105.
Folate => Tetrahydrofolate. Tetrahydrofolate + 2 NAD+ <=> Folate + 2 NADH + 2 H+ (R00937, EC 1.5.1.3). Catalysed by dihydrofolate reductase: FIU66_06105.
Tetrahydrofolate <=> THF-L-glutamate. ATP + Tetrahydrofolate + L-Glutamate <=> ADP + Orthophosphate + THF-L-glutamate (R00942, EC 6.3.2.17). Catalysed by dihydrofolate synthase / folylpolyglutamate synthase: FIU66_01940.
Folate => Tetrahydrofolate. Tetrahydrofolate + 2 NADP+ <=> Folate + 2 NADPH + 2 H+ (R00940, EC 1.5.1.3). Catalysed by dihydrofolate reductase: FIU66_06105.
Dihydrofolate <=> Folate. Dihydrofolate + NADP+ <=> Folate + NADPH + H+ (R02236, EC 1.5.1.3). Catalysed by dihydrofolate reductase: FIU66_06105.
4a-Hydroxytetrahydrobiopterin => Dihydrobiopterin. 4a-Hydroxytetrahydrobiopterin <=> Dihydrobiopterin + H2O (R04734, EC 4.2.1.96). Catalysed by 4a-hydroxytetrahydrobiopterin dehydratase: FIU66_01955.
7,8-Dihydrobiopterin => Tetrahydrobiopterin. Tetrahydrobiopterin + NADP+ <=> 7,8-Dihydrobiopterin + NADPH + H+ (R11765, EC 1.5.1.3). Catalysed by dihydrofolate reductase: FIU66_06105.
Molybdoenzyme molybdenum cofactor => Guanylyl molybdenum cofactor. Molybdoenzyme molybdenum cofactor + GTP <=> Guanylyl molybdenum cofactor + Diphosphate (R11581, EC 2.7.7.77). Catalysed by molybdenum cofactor guanylyltransferase: mobA (FIU66_01185).
Chorismate => 4-Amino-4-deoxychorismate. Chorismate + L-Glutamine <=> 4-Amino-4-deoxychorismate + L-Glutamate (R01716, EC 2.6.1.85). Catalysed by para-aminobenzoate synthetase component I: FIU66_05755.
4-Amino-4-deoxychorismate => 4-Aminobenzoate. 4-Amino-4-deoxychorismate <=> 4-Aminobenzoate + Pyruvate (R05553, EC 4.1.3.38). Catalysed by 4-amino-4-deoxychorismate lyase: FIU66_05760.
THF-polyglutamate <=> THF-polyglutamate. ATP + THF-polyglutamate(n) + L-Glutamate <=> ADP + Orthophosphate + THF-polyglutamate(n+1) (R04241, EC 6.3.2.17). Catalysed by dihydrofolate synthase / folylpolyglutamate synthase: FIU66_01940.

Modules complete in this genome:
Molybdenum cofactor biosynthesis, GTP => molybdenum cofactor (M00880)
